Steroid metabolism in an organism or community that the file does not name
Subsystem of recon2 (opencobra/cobratoolbox), a genome-scale metabolic model of an organism or community that the file does not name. It holds 76 reactions and 42 genes.

- 17beta-hydroxy-5alpha-androstan-3-one + 3'-phosphonato-5'-adenylyl sulfate(4-) => 5alpha-Dihydrotestosterone sulfate + H+ + adenosine 3',5'-bismonophosphate(4-) in the cytosol. 5alpha-Dihydrotestosterone sulfotransferase, encoded by HGNC:11455 or HGNC:11458.
- cortisone + H+ + NADPH(4-) <=> cortisol + NADP(3-) in the endoplasmic reticulum. 11-beta-hydroxysteroid dehydrogenase type 1 (EC 1.1.1.146), encoded by HGNC:5208.
- cortisone + H+ + NADH(2-) <=> cortisol + NAD(1-) in the endoplasmic reticulum. 11-beta-hydroxysteroid dehydrogenase type 2 (EC 1.1.1.146), encoded by HGNC:5209.
- cortisol + H+ + NADPH(4-) => 11beta-hydroxyandrost-4-ene-3,17-dione + acetaldehyde + H2O + NADP(3-) in the endoplasmic reticulum. RE2768, encoded by HGNC:2597 and HGNC:9208.
- 5alpha-androstane-3,17-dione + H+ + NADPH(4-) <=> androsterone + NADP(3-) in the endoplasmic reticulum. 3 alpha-hydroxysteroid dehydrogenase (type 3) (EC 1.1.1.50), encoded by HGNC:387.
- androsterone + H+ + NADPH(4-) + 1.5 dioxygen => 16alpha-hydroxydehydroepiandrosterone + 2 H2O + NADP(3-) in the endoplasmic reticulum. 17-beta-hydroxysteroid dehydrogenase (type 7), encoded by HGNC:5215.
- 16alpha-hydroxydehydroepiandrosterone + H+ + NADH(2-) => 5alpha-androstane-3,17-dione + H2O + NAD(1-) in the endoplasmic reticulum. 3 beta-hydroxysteroid dehydrogenase type 1, encoded by HGNC:5218.
- 5alpha-androstane-3,17-dione + H+ + NADH(2-) <=> androsterone + NAD(1-) in the endoplasmic reticulum. 3 alpha-hydroxysteroid dehydrogenase (type 3) (EC 1.1.1.50), encoded by HGNC:387.
- androsterone + UDP-alpha-D-glucuronate(3-) => androsterone 3-glucosiduronic acid + UDP(3-) in the endoplasmic reticulum. UDP-glucuronosyltransferase 1-10 precursor, microsomal (EC 2.4.1.17), encoded by HGNC:12531 or HGNC:12540 or HGNC:12547 or HGNC:12554 or HGNC:13479.
- bilirubin(2-) + 2 H+ + UDP-alpha-D-glucuronate(3-) <=> mono(glucosyluronic acid)bilirubin(2-) + UDP(3-) in the endoplasmic reticulum. UDP-glucuronosyltransferase 1-10 precursor, microsomal (EC 2.4.1.17), encoded by HGNC:12540.
- NAD(1-) + pregnenolone => H+ + NADH(2-) + progesterone in the endoplasmic reticulum. 3 beta-hydroxysteroid dehydrogenase/delta 5-->4-isomerase type I (EC 5.3.3.1), encoded by HGNC:5218.
- androst-4-ene-3,17-dione + H+ + NADH(2-) => NAD(1-) + testosterone in the endoplasmic reticulum. 17-beta-hydroxysteroid dehydrogenase (EC 1.1.1.51), encoded by HGNC:5211.
- dehydroepiandrosterone + NAD(1-) => androst-4-ene-3,17-dione + H+ + NADH(2-) in the endoplasmic reticulum. 3 beta-hydroxysteroid dehydrogenase/delta 5-->4-isomerase type I (EC 5.3.3.1), encoded by HGNC:5218.
- androst-4-ene-3,17-dione + NADPH(4-) + 2 dioxygen => Estrone cytosol + formate + 2 H2O + NADP(3-) in the endoplasmic reticulum. aromatase, encoded by HGNC:2594.
- Estrone cytosol + H+ + NADPH(4-) => 17beta-estradiol + NADP(3-) in the endoplasmic reticulum. testicular 17-beta-hydroxysteroid dehydrogenase (EC 1.1.1.51, 1.1.1.62), encoded by HGNC:5215.
- 17beta-estradiol + H+ + NADPH(4-) + dioxygen => H2O + hestratriol_r + NADP(3-) in the endoplasmic reticulum. cytochrome P450 1B1, no gene assigned.
- 17beta-estradiol + UDP-alpha-D-glucuronate(3-) => 17beta-estradiol 3-glucosiduronic acid + UDP(3-) in the endoplasmic reticulum. UDP-glucuronosyltransferase 1-10 precursor, microsomal (EC 2.4.1.17), encoded by HGNC:12531 or HGNC:12540.
- Estrone cytosol + H+ + NADH(2-) => 17beta-estradiol + NAD(1-) in the endoplasmic reticulum. 17-beta-hydroxysteroid dehydrogenase (EC 1.1.1.51, 1.1.1.62), encoded by HGNC:5211.
- 17alpha-hydroxypregnenolone + NAD(1-) => 17alpha-hydroxyprogesterone + H+ + NADH(2-) in the endoplasmic reticulum. 3 beta-hydroxysteroid dehydrogenase/delta 5-->4-isomerase type I (EC 5.3.3.1), encoded by HGNC:5218.
- 17alpha-hydroxyprogesterone + H+ + NADPH(4-) + 0.5 dioxygen => acetaldehyde + androst-4-ene-3,17-dione + H2O + NADP(3-) in the endoplasmic reticulum. Cytochrome P450 17A1 (EC 1.14.99.9), encoded by HGNC:2597 and HGNC:9208.
- androst-4-ene-3,17-dione + H+ + NADPH(4-) => 5alpha-androstane-3,17-dione + NADP(3-) in the endoplasmic reticulum. 3-oxo-5-alpha-steroid 4-dehydrogenase (EC 1.3.1.22), encoded by HGNC:11284 or HGNC:11285.
- androst-4-ene-3,17-dione + H+ + NADPH(4-) => NADP(3-) + testosterone in the endoplasmic reticulum. testicular 17-beta-hydroxysteroid dehydrogenase (EC 1.1.1.64), encoded by HGNC:5212.
- NADPH(4-) + 2 dioxygen + testosterone => 17beta-estradiol + formate + 2 H2O + NADP(3-) in the endoplasmic reticulum. aromatase, encoded by HGNC:2594.
- H+ + NADPH(4-) + dioxygen + testosterone => H2O + NADP(3-) + 19-hydroxytestosterone in the endoplasmic reticulum. cytochrome p450 P450 3A43 (EC 1.14.14.1), encoded by HGNC:17450.
- H+ + NADPH(4-) + dioxygen + testosterone => 6beta-hydroxytestosterone + H2O + NADP(3-) in the endoplasmic reticulum. cytochrome p450 P450 3A7, encoded by HGNC:2640.
- H+ + NADPH(4-) + testosterone => 17beta-hydroxy-5alpha-androstan-3-one + NADP(3-) in the endoplasmic reticulum. 3-oxo-5-alpha-steroid 4-dehydrogenase (EC 1.3.1.3), encoded by HGNC:11284 or HGNC:11285.
- 17beta-hydroxy-5alpha-androstan-3-one + UDP-alpha-D-glucuronate(3-) => 5alpha-Dihydrotestosterone glucuronide + UDP(3-) in the endoplasmic reticulum. UDP-glucuronosyltransferase 1-10 precursor, microsomal, encoded by HGNC:13479.
- testosterone + UDP-alpha-D-glucuronate(3-) => testosterone 17-glucosiduronic acid + UDP(3-) in the endoplasmic reticulum. UDP-glucuronosyltransferase 1-10 precursor, microsomal (EC 2.4.1.17), encoded by HGNC:12531 or HGNC:12540 or HGNC:13479.
- 17alpha-hydroxyprogesterone + H+ + NADPH(4-) + dioxygen => 11-deoxycortisol + H2O + NADP(3-) in the endoplasmic reticulum. Steroid 21-hydroxylase (EC 1.14.13), encoded by HGNC:2600.
- 17alpha-hydroxyprogesterone + NADPH(4-) + dioxygen => acetate + androst-4-ene-3,17-dione + H2O + NADP(3-) in the endoplasmic reticulum. RE1096, encoded by HGNC:2593.
- Estrone cytosol + UDP-alpha-D-glucuronate(3-) => Estrone glucuronide + UDP(3-) in the endoplasmic reticulum. UDP-glucuronosyltransferase 1-10 precursor, microsomal (EC 2.4.1.17), encoded by HGNC:12531 or HGNC:12540.
- H+ + NADPH(4-) + dioxygen + progesterone => 17alpha-hydroxyprogesterone + H2O + NADP(3-) in the endoplasmic reticulum. Cytochrome P450 17A1 (EC 1.14.99.9), encoded by HGNC:2593.
- H+ + NADPH(4-) + dioxygen + progesterone => 11-deoxycorticosterone + H2O + NADP(3-) in the endoplasmic reticulum. Steroid 21-hydroxylase (EC 1.14.13), encoded by HGNC:2600.
- 16alpha-hydroxydehydroepiandrosterone + H+ + NADPH(4-) => 5alpha-androstane-3,17-dione + H2O + NADP(3-) in the endoplasmic reticulum. 3 beta-hydroxysteroid dehydrogenase type 1, encoded by HGNC:5218.
- cholesterol + H+ + NADPH(4-) + 2 dioxygen => 4-methylpentanal + 2 H2O + NADP(3-) + pregnenolone in the mitochondrion. Cytochrome P450 11A1, mitochondrial [Precursor], encoded by HGNC:2590.
- 11-deoxycorticosterone + H+ + NADPH(4-) + dioxygen => corticosterone + H2O + NADP(3-) in the mitochondrion. Steroid 11-beta-hydroxylase, encoded by HGNC:2591.
- 11-deoxycortisol + H+ + NADPH(4-) + dioxygen => cortisol + H2O + NADP(3-) in the mitochondrion. Steroid 11-beta-hydroxylase (EC 1.14.15.4), encoded by HGNC:2591.
- cortisol + H+ + 2 NADPH(4-) + dioxygen => 11beta-hydroxyandrost-4-ene-3,17-dione + acetate + 2 H2O + 2 NADP(3-) in the mitochondrion. RE2768, no gene assigned.
- 11-deoxycorticosterone + H+ + NADPH(4-) + 2 dioxygen => aldosterone + 2 H2O + NADP(3-) in the mitochondrion. Steroid 11-beta-hydroxylase, encoded by HGNC:2592.
- dehydroepiandrosterone sulfate(1-) + H2O => dehydroepiandrosterone + H+ + sulfate in the endoplasmic reticulum. Steryl-sulfatase (EC 3.1.6.2), encoded by HGNC:11425.
- 17alpha-hydroxypregnenolone sulfate + H2O <=> 17alpha-hydroxypregnenolone + H+ + sulfate in the endoplasmic reticulum. RE1099, encoded by HGNC:11425.
- 17alpha-hydroxypregnenolone + H+ + NADPH(4-) + 0.5 dioxygen => acetaldehyde + dehydroepiandrosterone + H2O + NADP(3-) in the endoplasmic reticulum. Cytochrome P450 17A1 (EC 1.14.99.9), encoded by HGNC:2597 and HGNC:9208.
- 17alpha-hydroxypregnenolone + NADPH(4-) + dioxygen => acetate + dehydroepiandrosterone + H2O + NADP(3-) in the endoplasmic reticulum. RE1134, encoded by HGNC:2593.
- cholesterol sulfate + H2O <=> cholesterol + H+ + sulfate in the endoplasmic reticulum. RE1100, encoded by HGNC:11425.
- H2O + pregnenolone sulfate <=> H+ + pregnenolone + sulfate in the endoplasmic reticulum. RE1135, encoded by HGNC:11425.
- H+ + NADPH(4-) + dioxygen + pregnenolone => 17alpha-hydroxypregnenolone + H2O + NADP(3-) in the endoplasmic reticulum. Cytochrome P450 17A1 (EC 1.14.99.9), encoded by HGNC:2593.
- estrone 3-sulfate(1-) + H2O => Estrone cytosol + H+ + sulfate in the endoplasmic reticulum. Steryl-sulfatase (EC 3.1.6.2), encoded by HGNC:11425.
- 3'-phosphonato-5'-adenylyl sulfate(4-) + testosterone => H+ + adenosine 3',5'-bismonophosphate(4-) + testosterone sulfate in the cytosol. testosterone sulfotransferase, encoded by HGNC:11455 or HGNC:11458.
- bilirubin(2-) + 2 UDP-alpha-D-glucuronate(3-) => bis(beta-glucosyluronate)bilirubin + 2 UDP(3-) in the endoplasmic reticulum. UDP-glucuronosyltransferase 1-10 precursor, microsomal (EC 2.4.1.95), encoded by HGNC:12530 or HGNC:12531 or HGNC:12535 or HGNC:12536 or HGNC:12537 or HGNC:12538 or HGNC:12539 or HGNC:12540 or HGNC:12541.
- 3alpha-hydroxy-5beta-androstan-17-one + UDP-alpha-D-glucuronate(3-) => 3alpha-hydroxy-5beta-androstan-17-one 3-glucosiduronic acid + UDP(3-) in the endoplasmic reticulum. UDP-glucuronosyltransferase 1-10 precursor, microsomal (EC 2.4.1.17), encoded by HGNC:12531 or HGNC:12540.
- Estriol c + UDP-alpha-D-glucuronate(3-) => 16-Glucuronide-estriol + UDP(3-) in the endoplasmic reticulum. UDP-glucuronosyltransferase 1-10 precursor, microsomal (EC 2.4.1.17), encoded by HGNC:12531 or HGNC:12540 or HGNC:12553 or HGNC:13479.
- 17alpha-hydroxyprogesterone + NADPH(4-) + dioxygen => acetate + androst-4-ene-3,17-dione + H2O + NADP(3-) in the mitochondrion. RE1096, encoded by HGNC:2597 and HGNC:9208.
- 17alpha-hydroxypregnenolone sulfate + H2O <=> 17alpha-hydroxypregnenolone + H+ + sulfate in the cytosol. RE1099, encoded by HGNC:11425.
- 17alpha-hydroxypregnenolone + NAD(1-) => 17alpha-hydroxyprogesterone + H+ + NADH(2-) in the cytosol. 3 beta-hydroxysteroid dehydrogenase/delta 5-->4-isomerase type I (EC 5.3.3.1), encoded by HGNC:5217.
- 17alpha-hydroxyprogesterone + NADPH(4-) + dioxygen => acetate + androst-4-ene-3,17-dione + H2O + NADP(3-) in the cytosol. RE1096, no gene assigned.
- NADP(3-) + testosterone <=> androst-4-ene-3,17-dione + H+ + NADPH(4-) in the cytosol. RE2766 (EC 1.1.1.64), encoded by HGNC:5212.
- H+ + NADPH(4-) + progesterone => (20S)-20-hydroxypregn-4-en-3-one + NADP(3-) in the cytosol. aldo-keto reductase family 1, member C1 (chlordecone reductase; 3-alpha hydroxysteroid dehydrogenase, type I; dihydrodiol dehydrogenase 4) (EC 1.1.1.149), encoded by HGNC:384.
- Estrone cytosol + H+ + NADPH(4-) <=> 17beta-estradiol + NADP(3-) in the cytosol. testicular 17-beta-hydroxysteroid dehydrogenase (EC 1.1.1.51, 1.1.1.62), encoded by HGNC:3554 or HGNC:5210.
- 17alpha-hydroxypregnenolone + NADPH(4-) + dioxygen => acetate + dehydroepiandrosterone + H2O + NADP(3-) in the cytosol. RE1134, no gene assigned.
- dehydroepiandrosterone + 3'-phosphonato-5'-adenylyl sulfate(4-) => dehydroepiandrosterone sulfate(1-) + H+ + adenosine 3',5'-bismonophosphate(4-) in the cytosol. Dehydroepiandrosterone sulfotransferase (EC 2.8.2.15, 2.8.2.2), encoded by HGNC:11377 or HGNC:11455 or HGNC:11458.
- dehydroepiandrosterone sulfate(1-) + H2O => dehydroepiandrosterone + H+ + sulfate in the cytosol. Steryl-sulfatase (EC 3.1.6.2), encoded by HGNC:11425.
- cholesterol sulfate + H2O <=> cholesterol + H+ + sulfate in the cytosol. RE1100, encoded by HGNC:11425.
- cholesterol + 3'-phosphonato-5'-adenylyl sulfate(4-) => cholesterol sulfate + H+ + adenosine 3',5'-bismonophosphate(4-) in the cytosol. steroid sulfotransferase (EC 2.8.2.2), encoded by HGNC:11455 or HGNC:11459.
- H2O + pregnenolone sulfate <=> H+ + pregnenolone + sulfate in the cytosol. RE1135, encoded by HGNC:11425.
- NAD(1-) + pregnenolone => H+ + NADH(2-) + progesterone in the cytosol. 3 beta-hydroxysteroid dehydrogenase/delta 5-->4-isomerase type I (EC 5.3.3.1), encoded by HGNC:5217.
- 3'-phosphonato-5'-adenylyl sulfate(4-) + pregnenolone => H+ + adenosine 3',5'-bismonophosphate(4-) + pregnenolone sulfate in the cytosol. steroid sulfotransferase (EC 2.8.2.2), encoded by HGNC:11455 or HGNC:11458 or HGNC:11459.
- cortisol + H+ + 2 NADPH(4-) + dioxygen => 11beta-hydroxyandrost-4-ene-3,17-dione + acetate + 2 H2O + 2 NADP(3-) in the cytosol. RE2768, no gene assigned.
- 17alpha-hydroxypregnenolone sulfate + H2O <=> 17alpha-hydroxypregnenolone + H+ + sulfate in the Golgi apparatus. RE1099, encoded by HGNC:11425.
- cholesterol sulfate + H2O <=> cholesterol + H+ + sulfate in the Golgi apparatus. RE1100, encoded by HGNC:11425.
- H2O + pregnenolone sulfate <=> H+ + pregnenolone + sulfate in the Golgi apparatus. RE1135, encoded by HGNC:11425.
- 17alpha-hydroxypregnenolone sulfate + H2O <=> 17alpha-hydroxypregnenolone + H+ + sulfate in the lysosome. RE1099, encoded by HGNC:11425.
- cholesterol sulfate + H2O <=> cholesterol + H+ + sulfate in the lysosome. RE1100, encoded by HGNC:11425.
- H2O + pregnenolone sulfate <=> H+ + pregnenolone + sulfate in the lysosome. RE1135, encoded by HGNC:11425.
- 17alpha-hydroxypregnenolone + NADPH(4-) + dioxygen => acetate + dehydroepiandrosterone + H2O + NADP(3-) in the mitochondrion. RE1134, encoded by HGNC:2597 and HGNC:9208.
- Estrone cytosol + 3'-phosphonato-5'-adenylyl sulfate(4-) => estrone 3-sulfate(1-) + H+ + adenosine 3',5'-bismonophosphate(4-) in the cytosol. Estrogen sulfotransferase (EC 2.8.2.4), encoded by HGNC:11377 or HGNC:11453 or HGNC:11455.
- estrone 3-sulfate(1-) + H2O => Estrone cytosol + H+ + sulfate in the cytosol. Steryl-sulfatase (EC 3.1.6.2), encoded by HGNC:11425.

Genes: HGNC:11455, HGNC:11458, HGNC:384, HGNC:11459, HGNC:11377, HGNC:11453, HGNC:5208, HGNC:5209, HGNC:3554, HGNC:5210, HGNC:5211, HGNC:5215, HGNC:387, HGNC:5217, HGNC:5218, HGNC:2590, HGNC:2591, HGNC:2592, HGNC:2593, HGNC:2597, HGNC:9208, HGNC:2594, HGNC:2600, HGNC:17450, HGNC:2640, HGNC:11284, HGNC:11285, HGNC:11425, HGNC:12540, HGNC:12531, HGNC:12530, HGNC:12535, HGNC:12536, HGNC:12537, HGNC:12538, HGNC:12539, HGNC:12541, HGNC:12547, HGNC:12554, HGNC:13479, HGNC:12553, HGNC:5212